One subsystem of SRR9274872.asm1 (Gibbons-Lab/2021_microbiome_course_data), a genome-scale metabolic model of an organism or community that the file does not name: 15 reactions and 18 genes.
The model file names no subsystems; reactions are grouped by the subsystem or pathway that their identifiers have in BiGG, VMH, KEGG or MetaCyc, so a group may be only a fragment of its pathway.

1. Glucose 6-phosphate dehydrogenase, EC 1.1.1.363, 1.1.1.49
   D-Glucose 6-phosphate + NADP+ <-> 6-phospho-D-glucono-1,5-lactone + H+ + NADPH  (cytosol)
   Genes: k141_171_1
   Rhea 15841, 15842; KEGG R00835; MetaNetX MNXR99907

2. 6-phosphogluconolactonase, EC 3.1.1.31
   6-phospho-D-glucono-1,5-lactone + H2O -> 6-Phospho-D-gluconate + H+  (cytosol)
   Genes: k141_117_16 or k141_171_1 or k141_171_2 or k141_23_77
   Rhea 12556, 12557; KEGG R02035; MetaNetX MNXR102539

3. 6-phosphogluconate dehydratase, EC 4.2.1.12
   6-Phospho-D-gluconate -> 2-Dehydro-3-deoxy-D-gluconate 6-phosphate + H2O  (cytosol)
   Genes: k141_109_61
   Rhea 17277, 17278; KEGG R02036; MetaNetX MNXR97898

4. 2-dehydro-3-deoxy-phosphogluconate aldolase, EC 4.1.2.14, 4.1.2.55
   2-Dehydro-3-deoxy-D-gluconate 6-phosphate -> Glyceraldehyde 3-phosphate + Pyruvate  (cytosol)
   Genes: k141_120_42
   Rhea 17089, 17090; KEGG R05605; MetaNetX MNXR97897

5. Transaldolase, EC 2.2.1.2
   Glyceraldehyde 3-phosphate + Sedoheptulose 7-phosphate <-> D-Erythrose 4-phosphate + D-Fructose 6-phosphate  (cytosol)
   Genes: k141_157_10
   Rhea 17053, 17054; KEGG R01827; MetaNetX MNXR104715

6. Sedoheptulose 1,7-bisphosphate D-glyceraldehyde-3-phosphate-lyase, EC 4.1.2.13
   Sedoheptulose 1,7-bisphosphate <-> Dihydroxyacetone phosphate + D-Erythrose 4-phosphate  (cytosol)
   Genes: k141_142_35
   Rhea 30167, 30168; KEGG R01829; MetaNetX MNXR99461

7. Transketolase, EC 2.2.1.1
   D-Erythrose 4-phosphate + D-Xylulose 5-phosphate <-> D-Fructose 6-phosphate + Glyceraldehyde 3-phosphate  (cytosol)
   Genes: k141_111_61
   Rhea 27626, 27627; KEGG R01830; MetaNetX MNXR104869

8. Transketolase, EC 2.2.1.1
   Alpha-D-Ribose 5-phosphate + D-Xylulose 5-phosphate <-> Glyceraldehyde 3-phosphate + Sedoheptulose 7-phosphate  (cytosol)
   Genes: k141_111_61
   MetaNetX MNXR104868

9. Phosphofructokinase (s7p), EC 2.7.1.11
   ATP + Sedoheptulose 7-phosphate -> ADP + H+ + Sedoheptulose 1,7-bisphosphate  (cytosol)
   Genes: k141_109_44 or k141_43_64 or k141_64_90
   Rhea 31443, 31444; KEGG R01843; MetaNetX MNXR102510

10. Sedoheptulose-bisphosphatase, EC 3.1.3.11, 3.1.3.37
   H2O + Sedoheptulose 1,7-bisphosphate -> Phosphate + Sedoheptulose 7-phosphate  (cytosol)
   Genes: k141_107_1
   Rhea 17461, 17462; KEGG R01845; MetaNetX MNXR104279

11. Phosphogluconate dehydrogenase, EC 1.1.1.351, 1.1.1.44
   6-Phospho-D-gluconate + NADP+ -> CO2 + NADPH + D-Ribulose 5-phosphate  (cytosol)
   Genes: k141_3_1
   Rhea 10116, 10117; KEGG R01528; MetaNetX MNXR100389

12. Ribulose 5-phosphate 3-epimerase, EC 5.1.3.1
   D-Ribulose 5-phosphate <-> D-Xylulose 5-phosphate  (cytosol)
   Genes: k141_58_100
   Rhea 13677, 13678; KEGG R01529; MetaNetX MNXR104083

13. Ribose-5-phosphate isomerase, EC 5.3.1.6
   Alpha-D-Ribose 5-phosphate <-> D-Ribulose 5-phosphate  (cytosol)
   Genes: k141_109_10 or k141_111_60
   MetaNetX MNXR104084

14. Glucose 6 phosphate isomerase, EC 5.1.3.15, 5.3.1.9
   D-Glucose 6-phosphate <-> Beta D glucose 6 phosphate  (cytosol)
   Genes: k141_109_140
   MetaNetX MNXR99909

15. Beta-D-Glucose-6-phosphate NADP+ 1-oxoreductase, EC 1.1.1.363, 1.1.1.49
   Beta D glucose 6 phosphate + NADP+ -> 6-phospho-D-glucono-1,5-lactone + H+ + NADPH  (cytosol)
   Genes: k141_171_1
   KEGG R02736; MetaNetX MNXR99903

Genes: k141_120_42, k141_109_61, k141_142_35, k141_171_1, k141_109_140, k141_3_1, k141_109_44, k141_43_64, k141_64_90, k141_117_16, k141_171_2, k141_23_77, k141_58_100, k141_109_10, k141_111_60, k141_107_1, k141_157_10, k141_111_61

Subsystem: Pentose phosphate pathway